140407_iJO1366_reduced_DM (dmccloskey/SBaaS): Lipopolysaccharide Biosynthesis / Recycling
Organism: Escherichia coli str. K-12 substr. MG1655
4 reactions.

1. LIPOPOLYSACCHARIDE_2
   2 ATP + Sedoheptulose 7-phosphate + H2O → Phosphate + ADP + ADP-L-glycero-D-manno-heptose + Diphosphate  (cytoplasm)

2. LIPOPOLYSACCHARIDE_1
   Dodecanoyl-ACP (n-C12:0ACP) [cytoplasm] + 2 UDP-2,3-bis(3-hydroxytetradecanoyl)glucosamine [cytoplasm] + 3 H2O [cytoplasm] + 4 UDPglucose [cytoplasm] + 3 CMP-3-deoxy-D-manno-octulosonate [cytoplasm] + dTDP-L-rhamnose [cytoplasm] + Myristoyl-ACP (n-C14:0ACP) [cytoplasm] + 5 ATP [cytoplasm] + 4 ADP-L-glycero-D-manno-heptose [cytoplasm] → 3 CMP [cytoplasm] + core oligosaccharide lipid A [extracellular] + 9 ADP [cytoplasm] + 2 acyl carrier protein [cytoplasm] + 2 Phosphate [cytoplasm] + dTDP [cytoplasm] + 5 UDP [cytoplasm] + 20 H+ [cytoplasm] + UMP [cytoplasm]

3. LIPOPOLYSACCHARIDE_3
   2 (R)-3-Hydroxytetradecanoyl-[acyl-carrier protein] + H2O + UDP-N-acetyl-D-glucosamine → UDP-2,3-bis(3-hydroxytetradecanoyl)glucosamine + H+ + 2 acyl carrier protein + Acetate  (cytoplasm)

4. LIPOPOLYSACCHARIDE_4
   CTP + D-Arabinose 5-phosphate + Phosphoenolpyruvate + 2 H2O → 2 Phosphate + CMP-3-deoxy-D-manno-octulosonate + Diphosphate  (cytoplasm)